Glycerophospholipid metabolism in Enterococcus faecalis WH571 (part 1 of 2)
Subsystem of AGORA2 Enterococcus faecalis WH571, a genome-scale metabolic model of Enterococcus faecalis WH571, version 2.01. It holds 156 reactions and 20 genes.

- 14-methyl-hexa-decanoyl-ACP + Coenzyme A <-> acyl carrier protein + fa12coa,Anteiso-C17:0 CoA Anteisoheptadecanoyl-CoA in the cytosol. 14-methyl-hexa-decanoyl-ACP[acyl-carrier-protein] transferase (EC 2.3.1.180), encoded by UE1_RS19930. MetaNetX MNXR53361.
- 2-methylbutanoyl-CoA(4-) + acyl carrier protein <-> 2-methylbutanoyl-ACP,2-methylbutyryl-ACP + Coenzyme A in the cytosol. 2-methylbutanoyl-CoA[acyl-carrier-protein] transferase (EC 2.3.1.180), encoded by UE1_RS19930. MetaNetX MNXR53357.
- 12-methyl-tetra-decanoyl-ACP + Coenzyme A <-> acyl carrier protein + fa4coa,Anteiso-C15:0 CoA Anteisopentadecanoyl-CoA in the cytosol. 12-methyl-tetra-decanoyl-ACP[acyl-carrier-protein] transferase (EC 2.3.1.180), encoded by UE1_RS19930. MetaNetX MNXR53360.
- acyl carrier protein + isobutyryl-CoA(4-) <-> 2-methylpropionyl-ACP,isobutyryl-ACP + Coenzyme A in the cytosol. 2-methylpropionyl-CoA[acyl-carrier-protein] transferase (EC 2.3.1.180), encoded by UE1_RS19930. MetaNetX MNXR53359.
- 14-methyl-pentadecanoyl-ACP + Coenzyme A <-> acyl carrier protein + fa6coa,Iso-C16:0 CoA Isohexadecanoyl-CoA in the cytosol. 14-methyl-pentadecanoyl-ACP[acyl-carrier-protein] transferase (EC 2.3.1.180), encoded by UE1_RS19930. MetaNetX MNXR53365.
- 15-methyl-hexa-decanoyl-ACP + Coenzyme A <-> acyl carrier protein + fa11coa, Iso-C17:0 CoA Isoheptadecanoyl-CoA in the cytosol. 15-methyl-hexa-decanoyl-ACP[acyl-carrier-protein] transferase (EC 2.3.1.180), encoded by UE1_RS19930. MetaNetX MNXR53363.
- 13-methyl-tetra-decanoyl-ACP + Coenzyme A <-> acyl carrier protein + fa3coa,Iso-C15:0 CoA Isopentadecanoyl-CoA in the cytosol. 13-methyl-tetra-decanoyl-ACP[acyl-carrier-protein] transferase (EC 2.3.1.180), encoded by UE1_RS19930. MetaNetX MNXR53362.
- 12-methyl-tridecanoyl-ACP + Coenzyme A <-> acyl carrier protein + fa1coa,Iso-C14:0 CoA Isotetradecanoyl-CoA in the cytosol. 12-methyl-tridecanoyl-ACP[acyl-carrier-protein] transferase (EC 2.3.1.180), encoded by UE1_RS19930. MetaNetX MNXR53364.
- acyl carrier protein + Isovaleryl-CoA <-> 3-methylbutanoyl-ACP,isovaleryl-ACP + Coenzyme A in the cytosol. 3-methylbutanoyl-CoA[acyl-carrier-protein] transferase (EC 2.3.1.180), encoded by UE1_RS19930. MetaNetX MNXR53358.
- Coenzyme A + Palmitoyl-ACP (n-C16:0ACP) <-> acyl carrier protein + Palmitoyl-CoA (n-C16:0CoA) in the cytosol. hexadecanoyl-ACP[acyl-carrier-protein] transferase (EC 2.3.1.180), encoded by UE1_RS19930. MetaNetX MNXR78083.
- Coenzyme A + Octadecanoyl-ACP (n-C18:0ACP) <-> acyl carrier protein + Stearoyl-CoA (n-C18:0CoA) in the cytosol. stearyl-ACP[acyl-carrier-protein] transferase (EC 2.3.1.180), encoded by UE1_RS19930. MetaNetX MNXR53368.
- Coenzyme A + Myristoyl-ACP (n-C14:0ACP) <-> acyl carrier protein + Tetradecanoyl-CoA (n-C14:0CoA) in the cytosol. tetradecanoyl-ACP[acyl-carrier-protein] transferase (EC 2.3.1.180), encoded by UE1_RS19930. MetaNetX MNXR53366.
- 1-tetradecanoyl-sn-glycerol 3-phosphate + Tetradecanoyl-CoA (n-C14:0CoA) -> Coenzyme A + 1,2-ditetradecanoyl-sn-glycerol 3-phosphate in the cytosol. myristoyl-1-acylglycerol-3-phosphate O-acyltransferase (EC 2.3.1.51), encoded by UE1_RS18830. MetaNetX MNXR94333.
- CTP + proton + 1,2-ditetradecanoyl-sn-glycerol 3-phosphate -> CDP-1,2-ditetradecanoylglycerol + Diphosphate in the cytosol. CDP-diacylglycerol synthetase (n-C14:0) (EC 2.7.7.41), encoded by UE1_RS17775. MetaNetX MNXR82152.
- CDP-1,2-ditetradecanoylglycerol + Glycerol 3-phosphate -> CMP + proton + Phosphatidylglycerophosphate (ditetradecanoyl, n-C14:0) in the cytosol. Phosphatidylglycerol synthase (n-C14:0) (EC 2.7.8.5), encoded by UE1_RS05245. MetaNetX MNXR69693.
- 1-octadecanoyl-sn-glycerol 3-phosphate + Stearoyl-CoA (n-C18:0CoA) -> Coenzyme A + 1,2-dioctadecanoyl-sn-glycerol 3-phosphate in the cytosol. stearoyl-1-acylglycerol-3-phosphate O-acyltransferase (EC 2.3.1.51), encoded by UE1_RS18830. MetaNetX MNXR94334.
- CTP + proton + 1,2-dioctadecanoyl-sn-glycerol 3-phosphate -> CDP-1,2-dioctadecanoylglycerol + Diphosphate in the cytosol. CDP-diacylglycerol synthetase (n-C18:0) (EC 2.7.7.41), encoded by UE1_RS17775. MetaNetX MNXR82154.
- CDP-1,2-dioctadecanoylglycerol + Glycerol 3-phosphate -> CMP + proton + Phosphatidylglycerophosphate (dioctadecanoyl, n-C18:0) in the cytosol. Phosphatidylglycerol synthase (n-C18:0) (EC 2.7.8.5), encoded by UE1_RS05245. MetaNetX MNXR69698.
- Water + Phosphatidylglycerophosphate (dioctadecanoyl, n-C18:0) -> Phosphatidylglycerol (dioctadecanoyl, n-C18:0) + hydrogenphosphate in the cytosol. phosphatidylglycerol phosphate phosphatase (n-C18:0) (EC 3.1.3.27), no gene assigned. MetaNetX MNXR69686.
- 2 Phosphatidylglycerol (dioctadecanoyl, n-C18:0) <-> cardiolipin (tetraoctadecanoyl, n-C18:0) + Glycerol in the cytosol. stearoyl-cardiolipin synthase (EC 2.7.8.-), encoded by UE1_RS14250 or UE1_RS09315. MetaNetX MNXR80555.
- 2 Phosphatidylglycerol (ditetradecanoyl, n-C14:0) <-> cardiolipin (tetratetradecanoyl, n-C14:0) + Glycerol in the cytosol. myristoyl-cardiolipin synthase (EC 2.7.8.-), encoded by UE1_RS09315 or UE1_RS14250. MetaNetX MNXR94338.
- 2 Phosphatidylglycerol (dihexadecanoyl, n-C16:0) <-> cardiolipin (tetrahexadecanoyl, n-C16:0) + Glycerol in the cytosol. palmitoyl-cardiolipin synthase (EC 2.7.8.-), encoded by UE1_RS09315 or UE1_RS14250. MetaNetX MNXR80553.
- 2 Phosphatidylglycerol (12-methyl-tetradecanoyl, anteiso-C15) <-> cardiolipin (12-methyl-tetradecanoyl, anteiso-C15) + Glycerol in the cytosol. anteisopentadecanoyl-cardiolipin synthase (EC 2.7.8.-), encoded by UE1_RS09315 or UE1_RS14250. MetaNetX MNXR80560.
- 2 Phosphatidylglycerol (14-methyl-hexadecanoyl, anteiso-C17) <-> cardiolipin (14-methyl-hexadecanoyl, anteiso-C17) + Glycerol in the cytosol. anteisoheptadecanoyl-cardiolipin synthase (EC 2.7.8.-), encoded by UE1_RS14250 or UE1_RS09315. MetaNetX MNXR80557.
- 2 Phosphatidylglycerol (12-methyltridecanoyl, iso-C14) <-> cardiolipin (12-methyl-tridecanoyl, iso-C14) + Glycerol in the cytosol. isotetradecanoyl-cardiolipin synthase (EC 2.7.8.-), encoded by UE1_RS14250 or UE1_RS09315. MetaNetX MNXR80558.
- 2 Phosphatidylglycerol (13-methyltetradecanoyl, iso-C15) <-> cardiolipin (13-methyl-tetradecanoyl, iso-C15) + Glycerol in the cytosol. isopentadecanoyl-cardiolipin synthase (EC 2.7.8.-), encoded by UE1_RS09315 or UE1_RS14250. MetaNetX MNXR80559.
- 2 Phosphatidylglycerol (14-methylpentadecanoyl, iso-C16) <-> cardiolipin (14-methyl-pentadecanoyl, iso-C16) + Glycerol in the cytosol. isohexadecanoyl-cardiolipin synthase (EC 2.7.8.-), encoded by UE1_RS09315 or UE1_RS14250. MetaNetX MNXR80561.
- 2 Phosphatidylglycerol (15-methyl-hexadecanoyl, iso-C17) <-> cardiolipin (15-methyl-hexadecanoyl, iso-C17) + Glycerol in the cytosol. isoheptadecanoyl-cardiolipin synthase (EC 2.7.8.-), encoded by UE1_RS09315 or UE1_RS14250. MetaNetX MNXR80556.
- Glycerol + Nicotinamide adenine dinucleotide -> glycerone + proton + Nicotinamide adenine dinucleotide - reduced in the cytosol. Glycerol dehydrogenase (EC 1.1.1.6), encoded by UE1_RS05220 or UE1_RS10535 or UE1_RS12995. MetaNetX MNXR69172.
- ATP + Glycerol -> ADP + Glycerol 3-phosphate + proton in the cytosol. Glycerol Kinase (EC 2.7.1.30), encoded by UE1_RS15755. Rhea 21647; KEGG R00847; MetaNetX MNXR100348.
- Dodecanoyl-ACP (n-C12:0ACP) + Glycerol 3-phosphate -> 1-acyl-sn-glycerol 3-phosphate(2-) + acyl carrier protein in the cytosol. glycerol-3-phosphate acyltransferase (C12:0) (EC 2.3.1.15), encoded by unknown gene and UE1_RS05040. MetaNetX MNXR55513.
- 1-acyl-sn-glycerol 3-phosphate(2-) + Dodecanoyl-ACP (n-C12:0ACP) -> acyl carrier protein + 1,2-didodecanoyl-sn-glycerol 3-phosphate in the cytosol. 1-tetradecanoyl-sn-glycerol 3-phosphate O-acyltransferase (n-C12:0) (EC 2.3.1.51), encoded by UE1_RS18830. MetaNetX MNXR68311.
- CTP + proton + 1,2-didodecanoyl-sn-glycerol 3-phosphate -> CDP-1,2-didodecanoylglycerol + Diphosphate in the cytosol. CDP-diacylglycerol synthetase (n-C12:0) (EC 2.7.7.41), encoded by UE1_RS17775. MetaNetX MNXR68647.
- CDP-1,2-didodecanoylglycerol + Glycerol 3-phosphate -> CMP + proton + Phosphatidylglycerophosphate (didodecanoyl, n-C12:0) in the cytosol. Phosphatidylglycerol synthase (n-C12:0) (EC 2.7.8.5), encoded by UE1_RS05245. MetaNetX MNXR69692.
- 1-acyl-sn-glycerol 3-phosphate(2-) + Water -> laurate + Glycerol 3-phosphate + proton in the cytosol. Lysophospholipase L1 (2-acylglycerophosphotidate, n-C12:0) (EC 3.1.1.5), encoded by UE1_RS07045. MetaNetX MNXR3269.
- Glycerol 3-phosphate + Myristoyl-ACP (n-C14:0ACP) -> 1-tetradecanoyl-sn-glycerol 3-phosphate + acyl carrier protein in the cytosol. glycerol-3-phosphate acyltransferase (C14:0) (EC 2.3.1.15), encoded by UE1_RS05040 and unknown gene. MetaNetX MNXR69065.
- 1-tetradecanoyl-sn-glycerol 3-phosphate + Myristoyl-ACP (n-C14:0ACP) -> acyl carrier protein + 1,2-ditetradecanoyl-sn-glycerol 3-phosphate in the cytosol. 1-tetradecanoyl-sn-glycerol 3-phosphate O-acyltransferase (n-C14:0) (EC 2.3.1.51), encoded by UE1_RS18830. MetaNetX MNXR81582.
- 1-tetradecanoyl-sn-glycerol 3-phosphate + Water -> Glycerol 3-phosphate + proton + tetradecanoate (n-C14:0) in the cytosol. Lysophospholipase L1 (2-acylglycerophosphotidate, n-C14:0) (EC 3.1.1.5), encoded by UE1_RS07045. MetaNetX MNXR3270.
- Glycerol 3-phosphate + cis-tetradec-7-enoyl-[acyl-carrier protein] (n-C14:1) -> 1-tetradec-7-enoyl-sn-glycerol 3-phosphate + acyl carrier protein in the cytosol. glycerol-3-phosphate acyltransferase (C14:1) (EC 2.3.1.15), encoded by unknown gene and UE1_RS05040. MetaNetX MNXR69066.
- 1-tetradec-7-enoyl-sn-glycerol 3-phosphate + cis-tetradec-7-enoyl-[acyl-carrier protein] (n-C14:1) -> acyl carrier protein + 1,2-ditetradec-7-enoyl-sn-glycerol 3-phosphate in the cytosol. 1-tetradec-7-enoyl-sn-glycerol 3-phosphate O-acyltransferase (n-C14:1) (EC 2.3.1.51), encoded by UE1_RS18830. MetaNetX MNXR68313.
- CTP + proton + 1,2-ditetradec-7-enoyl-sn-glycerol 3-phosphate -> CDP-1,2-ditetradec-7-enoylglycerol + Diphosphate in the cytosol. CDP-diacylglycerol synthetase (n-C14:1) (EC 2.7.7.41), encoded by UE1_RS17775. MetaNetX MNXR68649.
- CDP-1,2-ditetradec-7-enoylglycerol + Glycerol 3-phosphate -> CMP + proton + Phosphatidylglycerophosphate (ditetradec-7-enoyl, n-C14:1) in the cytosol. Phosphatidylglycerol synthase (n-C14:1) (EC 2.7.8.5), encoded by UE1_RS05245. MetaNetX MNXR69694.
- 1-tetradec-7-enoyl-sn-glycerol 3-phosphate + Water -> Glycerol 3-phosphate + proton + tetradecenoate (n-C14:1) in the cytosol. Lysophospholipase L1 (2-acylglycerophosphotidate, n-C14:1) (EC 3.1.1.5), encoded by UE1_RS07045. MetaNetX MNXR69333.
- Glycerol 3-phosphate + Palmitoyl-ACP (n-C16:0ACP) -> 1-hexadecanoyl-sn-glycerol 3-phosphate + acyl carrier protein in the cytosol. glycerol-3-phosphate acyltransferase (C16:0) (EC 2.3.1.15), encoded by unknown gene and UE1_RS05040. MetaNetX MNXR69067.
- 1-hexadecanoyl-sn-glycerol 3-phosphate + Palmitoyl-CoA (n-C16:0CoA) -> Coenzyme A + 1,2-dihexadecanoyl-sn-glycerol 3-phosphate in the cytosol. palmitoyl-1-acylglycerol-3-phosphate O-acyltransferase (EC 2.3.1.51), encoded by UE1_RS18830. MetaNetX MNXR94332.
- CTP + proton + 1,2-dihexadecanoyl-sn-glycerol 3-phosphate -> CDP-1,2-dihexadecanoylglycerol + Diphosphate in the cytosol. CDP-diacylglycerol synthetase (n-C16:0) (EC 2.7.7.41), encoded by UE1_RS17775. MetaNetX MNXR82153.
- CDP-1,2-dihexadecanoylglycerol + Glycerol 3-phosphate -> CMP + proton + Phosphatidylglycerophosphate (dihexadecanoyl, n-C16:0) in the cytosol. Phosphatidylglycerol synthase (n-C16:0) (EC 2.7.8.5), encoded by UE1_RS05245. MetaNetX MNXR69695.
- 1-hexadecanoyl-sn-glycerol 3-phosphate + Palmitoyl-ACP (n-C16:0ACP) -> acyl carrier protein + 1,2-dihexadecanoyl-sn-glycerol 3-phosphate in the cytosol. 1-hexadecanoyl-sn-glycerol 3-phosphate O-acyltransferase (n-C16:0) (EC 2.3.1.51), encoded by UE1_RS18830. MetaNetX MNXR81583.
- 1-hexadecanoyl-sn-glycerol 3-phosphate + Water -> Glycerol 3-phosphate + proton + Hexadecanoate (n-C16:0) in the cytosol. Lysophospholipase L1 (2-acylglycerophosphotidate, n-C16:0) (EC 3.1.1.5), encoded by UE1_RS07045. MetaNetX MNXR69334.
- Glycerol 3-phosphate + cis-hexadec-9-enoyl-[acyl-carrier protein] (n-C16:1) -> 1-hexadec-9-enoyl-sn-glycerol 3-phosphate + acyl carrier protein in the cytosol. glycerol-3-phosphate acyltransferase (C16:1) (EC 2.3.1.15), encoded by unknown gene and UE1_RS05040. MetaNetX MNXR82925.
- 1-hexadec-9-enoyl-sn-glycerol 3-phosphate + cis-hexadec-9-enoyl-[acyl-carrier protein] (n-C16:1) -> acyl carrier protein + 1,2-dihexadec-9-enoyl-sn-glycerol 3-phosphate in the cytosol. 1-hexadec-7-enoyl-sn-glycerol 3-phosphate O-acyltransferase (n-C16:1) (EC 2.3.1.51), encoded by UE1_RS18830. MetaNetX MNXR81585.
- CTP + proton + 1,2-dihexadec-9-enoyl-sn-glycerol 3-phosphate -> CDP-1,2-dihexadec-9-enoylglycerol + Diphosphate in the cytosol. CDP-diacylglycerol synthetase (n-C16:1) (EC 2.7.7.41), encoded by UE1_RS17775. MetaNetX MNXR68652.
- CDP-1,2-dihexadec-9-enoylglycerol + Glycerol 3-phosphate -> CMP + proton + Phosphatidylglycerophosphate (dihexadec-9-enoyl, n-C16:1) in the cytosol. Phosphatidylglycerol synthase (n-C16:1) (EC 2.7.8.5), encoded by UE1_RS05245. MetaNetX MNXR69697.
- 1-hexadec-9-enoyl-sn-glycerol 3-phosphate + Water -> Glycerol 3-phosphate + proton + Hexadecenoate (n-C16:1) in the cytosol. Lysophospholipase L1 (2-acylglycerophosphotidate, n-C16:1) (EC 3.1.1.5), encoded by UE1_RS07045. MetaNetX MNXR80380.
- Glycerol 3-phosphate + Octadecanoyl-ACP (n-C18:0ACP) -> 1-octadecanoyl-sn-glycerol 3-phosphate + acyl carrier protein in the cytosol. glycerol-3-phosphate acyltransferase (C18:0) (EC 2.3.1.15), encoded by unknown gene and UE1_RS05040. MetaNetX MNXR82926.
- 1-octadecanoyl-sn-glycerol 3-phosphate + Octadecanoyl-ACP (n-C18:0ACP) -> acyl carrier protein + 1,2-dioctadecanoyl-sn-glycerol 3-phosphate in the cytosol. 1-octadecanoyl-sn-glycerol 3-phosphate O-acyltransferase (n-C18:0) (EC 2.3.1.51), encoded by UE1_RS18830. MetaNetX MNXR81586.
- Water + 1,2-dioctadecanoyl-sn-glycerol 3-phosphate -> 1,2-Diacyl-sn-glycerol (dioctadecanoyl, n-C18:0) + hydrogenphosphate in the cytosol. Phosphatidate phosphatase (n-C18:0) (EC 3.1.3.4), no gene assigned. MetaNetX MNXR94236.
- 1,2-Diacyl-sn-glycerol (dioctadecanoyl, n-C18:0) + ATP -> ADP + proton + 1,2-dioctadecanoyl-sn-glycerol 3-phosphate in the cytosol. diacylglycerol kinase (n-C18:0) (EC 2.7.1.107), encoded by UE1_RS17380. MetaNetX MNXR94183.
- 1-octadecanoyl-sn-glycerol 3-phosphate + Water -> Glycerol 3-phosphate + proton + octadecanoate (n-C18:0) in the cytosol. Lysophospholipase L1 (2-acylglycerophosphotidate, n-C18:0) (EC 3.1.1.5), encoded by UE1_RS07045. MetaNetX MNXR69336.
- Glycerol 3-phosphate + cis-octadec-11-enoyl-[acyl-carrier protein] (n-C18:1) -> 1-octadec-11-enoyl-sn-glycerol 3-phosphate + acyl carrier protein in the cytosol. glycerol-3-phosphate acyltransferase (C18:1) (EC 2.3.1.15), encoded by unknown gene and UE1_RS05040. MetaNetX MNXR82928.
- 1-octadec-11-enoyl-sn-glycerol 3-phosphate + cis-octadec-11-enoyl-[acyl-carrier protein] (n-C18:1) -> acyl carrier protein + 1,2-dioctadec-11-enoyl-sn-glycerol 3-phosphate in the cytosol. 1-octadec-7-enoyl-sn-glycerol 3-phosphate O-acyltransferase (n-C18:1) (EC 2.3.1.51), encoded by UE1_RS18830. MetaNetX MNXR81588.
- CTP + proton + 1,2-dioctadec-11-enoyl-sn-glycerol 3-phosphate -> CDP-1,2-dioctadec-11-enoylglycerol + Diphosphate in the cytosol. CDP-diacylglycerol synthetase (n-C18:1) (EC 2.7.7.41), encoded by UE1_RS17775. MetaNetX MNXR68654.
- CDP-1,2-dioctadec-11-enoylglycerol + Glycerol 3-phosphate -> CMP + proton + Phosphatidylglycerophosphate (dioctadec-11-enoyl, n-C18:1) in the cytosol. Phosphatidylglycerol synthase (n-C18:1) (EC 2.7.8.5), encoded by UE1_RS05245. MetaNetX MNXR69699.
- 1-octadec-11-enoyl-sn-glycerol 3-phosphate + Water -> Glycerol 3-phosphate + proton + octadecenoate (n-C18:1) in the cytosol. Lysophospholipase L1 (2-acylglycerophosphotidate, n-C18:1) (EC 3.1.1.5), encoded by UE1_RS07045. MetaNetX MNXR69337.
- fa4coa,Anteiso-C15:0 CoA Anteisopentadecanoyl-CoA + Glycerol 3-phosphate + proton -> 1-anteisopentadecanoyl-sn-glycerol 3-phosphate (12-methyl-tetradecanoyl, anteiso-C15) + Coenzyme A in the cytosol. anteisopentadecanoyl-glycerol-3-phosphate O-acyltransferase (EC 2.3.1.15), encoded by UE1_RS05040 and unknown gene. MetaNetX MNXR28666.
- 1-anteisopentadecanoyl-sn-glycerol 3-phosphate (12-methyl-tetradecanoyl, anteiso-C15) + fa4coa,Anteiso-C15:0 CoA Anteisopentadecanoyl-CoA -> Coenzyme A + proton + 1,2-dianteisopentadecanoyl-sn-glycerol 3-phosphate (12-methyl-tetradecanoyl, anteiso-C15) in the cytosol. anteisopentadecanoyl-1-acylglycerol-3-phosphate O-acyltransferase (EC 2.3.1.51), encoded by UE1_RS18830. MetaNetX MNXR28675.
- CTP + proton + 1,2-dianteisopentadecanoyl-sn-glycerol 3-phosphate (12-methyl-tetradecanoyl, anteiso-C15) -> CDP-1,2-dianteisopentadecanoylglycerol (12-methyl-tetradecanoyl, anteiso-C15) + Diphosphate in the cytosol. anteisopentadecanoyl-phosphatidate cytidylyltransferase (EC 2.7.7.41), encoded by UE1_RS17775. MetaNetX MNXR80505.
- CDP-1,2-dianteisopentadecanoylglycerol (12-methyl-tetradecanoyl, anteiso-C15) + Glycerol 3-phosphate -> CMP + proton + Phosphatidylglycerophosphate (12-methyl-tetradecanoyl, anteiso-C15) in the cytosol. anteisopentadecanoyl-CDPdiacylglycerolsn-glycerol-3-phosphate 3-phosphatidyltransferase (EC 2.7.8.5), encoded by UE1_RS05245. MetaNetX MNXR28720.
- fa12coa,Anteiso-C17:0 CoA Anteisoheptadecanoyl-CoA + Glycerol 3-phosphate -> 1-anteisoheptadecanoyl-sn-glycerol 3-phosphate (14-methyl-hexadecanoyl, anteiso-C17) + Coenzyme A in the cytosol. anteisoheptadecanoyl-glycerol-3-phosphate O-acyltransferase (EC 2.3.1.15), encoded by UE1_RS05040 and unknown gene. MetaNetX MNXR28663.
- 1-anteisoheptadecanoyl-sn-glycerol 3-phosphate (14-methyl-hexadecanoyl, anteiso-C17) + fa12coa,Anteiso-C17:0 CoA Anteisoheptadecanoyl-CoA -> Coenzyme A + 1,2-dianteisoheptadecanoyl-sn-glycerol 3-phosphate (14-methyl-hexadecanoyl, anteiso-C17) in the cytosol. anteisoheptadecanoyl-1-acylglycerol-3-phosphate O-acyltransferase (EC 2.3.1.51), encoded by UE1_RS18830. MetaNetX MNXR28671.
- CTP + proton + 1,2-dianteisoheptadecanoyl-sn-glycerol 3-phosphate (14-methyl-hexadecanoyl, anteiso-C17) -> CDP-1,2-dianteisoheptadecanoylglycerol (14-methyl-hexadecanoyl, anteiso-C17) + Diphosphate in the cytosol. anteisoheptadecanoyl-phosphatidate cytidylyltransferase (EC 2.7.7.41), encoded by UE1_RS17775. MetaNetX MNXR80502.
- CDP-1,2-dianteisoheptadecanoylglycerol (14-methyl-hexadecanoyl, anteiso-C17) + Glycerol 3-phosphate -> CMP + proton + Phosphatidylglycerophosphate (14-methyl-hexadecanoyl, anteiso-C17) in the cytosol. anteisoheptadecanoyl-CDPdiacylglycerolsn-glycerol-3-phosphate 3-phosphatidyltransferase (EC 2.7.8.5), encoded by UE1_RS05245. MetaNetX MNXR28717.
- Water + Phosphatidylglycerophosphate (14-methyl-hexadecanoyl, anteiso-C17) -> Phosphatidylglycerol (14-methyl-hexadecanoyl, anteiso-C17) + hydrogenphosphate in the cytosol. anteisoheptadecanoyl-Phosphatidylglycerophosphate phosphohydrolase (EC 3.1.3.27), no gene assigned. MetaNetX MNXR28723.
- CDP-1,2-dianteisoheptadecanoylglycerol (14-methyl-hexadecanoyl, anteiso-C17) + L-serine -> CMP + proton + Phosphatidylserine (14-methyl-hexadecanoyl, anteiso-C17) in the cytosol. anteisoheptadecanoyl-CDPdiacylglycerol-serine O-phosphatidyltransferase (EC 2.7.8.8), no gene assigned. MetaNetX MNXR28684.
- proton + Phosphatidylserine (14-methyl-hexadecanoyl, anteiso-C17) -> Carbon dioxide + Phosphatidylethanolamine (14-methyl-hexadecanoyl, anteiso-C17) in the cytosol. anteisoheptadecanoyl-phosphatidylserine decarboxylase (EC 4.1.1.65), no gene assigned. MetaNetX MNXR28690.
- Water + 1,2-dianteisoheptadecanoyl-sn-glycerol 3-phosphate (14-methyl-hexadecanoyl, anteiso-C17) -> 1,2-Dianteisoheptadecanoyl-sn-glycerol + hydrogenphosphate in the cytosol. anteisoheptadecanoyl-phosphatidic acid phosphatase (EC 3.1.3.4), no gene assigned. MetaNetX MNXR28696.
- 1,2-Dianteisoheptadecanoyl-sn-glycerol + UDPglucose <-> proton + Monoglucosyl-1,2 dianteisoheptadecanoylglycerol + UDP in the cytosol. anteisoheptadecanoyl-UDP-glucosyltransferase (monoglucosyl), no gene assigned. MetaNetX MNXR80529.
- Monoglucosyl-1,2 dianteisoheptadecanoylglycerol + UDPglucose <-> Diglucosyl-1,2 dianteisoheptadecanoylglycerol + proton + UDP in the cytosol. anteisoheptadecanoyl-UDP-glucosyltransferase (diglucosyl), no gene assigned. MetaNetX MNXR80520.
- 1,2-Dianteisoheptadecanoyl-sn-glycerol + ATP -> ADP + proton + 1,2-dianteisoheptadecanoyl-sn-glycerol 3-phosphate (14-methyl-hexadecanoyl, anteiso-C17) in the cytosol. anteisoheptadecanoyl-Diacylglycerol kinase (EC 2.7.1.107), encoded by UE1_RS17380. MetaNetX MNXR28711.